AGORA2 Helicobacter pylori ELS37: Aminosugar metabolism
Organism: Helicobacter pylori ELS37
8 reactions and 11 genes.
Reactions are grouped by the subsystem they have in other AGORA2 strains.

1. Phosphoacetylglucosamine Mutase, EC 5.4.2.3
   N-acetyl-D-glucosamine 6-phosphate(2-) <=> N-Acetyl-D-glucosamine 1-phosphate  (cytoplasm)
   Genes: WP_001172164.1 or HPELS_RS05900

2. UDP-N-Acetylglucosamine Diphosphorylase, EC 2.7.7.23
   N-Acetyl-D-glucosamine 1-phosphate + proton + UTP => Diphosphate + UDP-N-acetyl-alpha-D-glucosamine(2-)  (cytoplasm)
   Genes: 1055527.3.630_5_4.peg

3. UDP-N-Acetylglucosamine 4-Epimerase, EC 5.1.3.7
   UDP-N-acetyl-alpha-D-glucosamine(2-) <=> UDP-N-acetyl-D-galactosamine(2-)  (cytoplasm)
   Genes: WP_001186096.1 or HPELS_RS01210

4. UDP-N-acetylglucosamine acyltransferase, EC 2.3.1.129
   (R)-3-Hydroxytetradecanoyl-[acyl-carrier protein] + UDP-N-acetyl-alpha-D-glucosamine(2-) <=> acyl carrier protein + UDP-3-O-(3-hydroxytetradecanoyl)-N-acetylglucosamine  (cytoplasm)
   Genes: HPELS_RS06900 or WP_000034074.1

5. UDP-N-acetylglucosamine 1-carboxyvinyltransferase (EC 2.5.1.7)
   Phosphoenolpyruvate + UDP-N-acetyl-alpha-D-glucosamine(2-) <=> hydrogenphosphate + UDP-N-acetyl-3-O-(1-carboxyvinyl)-D-glucosamine  (cytoplasm)
   Genes: HPELS_RS03225 or WP_000346521.1

6. CMP Sialic Acid Synthase, EC 2.7.7.43
   N-acetylneuraminate + CTP => CMP-N-acetyl-beta-neuraminate(2-) + Diphosphate  (cytoplasm)
   Genes: HPELS_RS04960

7. UDPglucosamine 4-epimerase
   UDP-glucosamine <=> UDP-galactosamine  (cytoplasm)
   Genes: HPELS_RS01210 or WP_001186096.1

8. Glutamine-Fructose-6-Phosphate Transaminase, EC 2.6.1.16
   D-Fructose 6-phosphate + L-glutamine => D-Glucosamine 6-phosphate + L-glutamate  (cytoplasm)
   Genes: 1055527.3.1577.peg

Genes: WP_001172164.1, HPELS_RS05900, HPELS_RS04960, HPELS_RS01210, WP_001186096.1, 1055527.3.1577.peg, HPELS_RS06900, WP_000034074.1, HPELS_RS03225, WP_000346521.1, 1055527.3.630_5_4.peg